Glycine, serine and threonine metabolism in Lactobacillus johnsonii
Subsystem of Lactobacillus johnsonii strain 117d (Tjmoutinho/Lactobacillus), a genome-scale metabolic model of Lactobacillus johnsonii. It holds 8 reactions and 10 genes.
The model file names no subsystems; reactions are grouped by the subsystem or pathway that their identifiers have in BiGG, VMH, KEGG or MetaCyc, so a group may be only a fragment of its pathway.

1. ATP:L-aspartate 4-phosphotransferase (rxn00337_c), EC 2.7.2.4
   ATP + L-Aspartate <-> ADP + 4-Phospho-L-aspartate  (cytosol)
   Genes: 33959_._334_._peg_._1102 or 33959_._334_._peg_._765 or 33959_._334_._peg_._766

2. L-Aspartate-4-semialdehyde:NADP+ oxidoreductase (phosphorylating) (rxn01643_c), EC 1.2.1.11
   NADPH + H+ + 4-Phospho-L-aspartate -> NADP + Phosphate + L-Aspartate4-semialdehyde  (cytosol)
   Genes: 33959_._334_._peg_._1095 or 33959_._334_._peg_._1095

3. ATP:(R)-glycerate 3-phosphotransferase (rxn01102_c), EC 2.7.1.31
   ATP + Glycerate <-> ADP + H+ + 3-Phosphoglycerate  (cytosol)
   Genes: 33959_._334_._peg_._762 or 33959_._334_._peg_._1728

4. rxn12191 (rxn12191_c), EC 1.1.1.-, 1.1.1.1
   NADP + Choline <-> NADPH + H+ + Betaine aldehyde  (cytosol)
   Genes: 33959_._334_._peg_._381

5. choline dehydrogenase (rxn10770_c), EC 1.1.1.1
   NAD + Choline <-> NADH + H+ + Betaine aldehyde  (cytosol)
   Genes: 33959_._334_._peg_._381

6. S-Adenosyl-L-methionine:glycine N-methyltransferase (rxn00270_c), EC 2.1.1.156, 2.1.1.162, 2.1.1.20
   S-Adenosyl-homocysteine + H+ + Sarcosine -> S-Adenosyl-L-methionine + Glycine  (cytosol)

7. 5,10-Methylenetetrahydrofolate:glycine hydroxymethyltransferase (rxn00692_c), EC 2.1.2.1
   H2O + Glycine + 5-10-Methylenetetrahydrofolate <-> L-Serine + Tetrahydrofolate  (cytosol)
   Genes: 33959_._334_._peg_._689

8. L-serine ammonia-lyase (rxn00165_c), EC 4.2.1.13, 4.3.1.17, 4.3.1.19
   L-Serine -> NH3 + Pyruvate  (cytosol)
   Genes: 33959_._334_._peg_._813 and 33959_._334_._peg_._814